# Cardiolipin Biosynthesis CL(i-12:0/14:0/19:0/21:0) (SMP0309985)

Organism: Mus musculus
Category: Metabolite Pathway / Metabolic

## Summary
Cardiolipin (CL) is an important component of the inner mitochondrial membrane where it constitutes about 20% of the total lipid composition. It is essential for the optimal function of numerous enzymes that are involved in mitochondrial energy metabolism (Wikipedia). Cardiolipin biosynthesis occurs mainly in the mitochondria, but there also exists an alternative synthesis route for CDP-diacylglycerol that takes place in the endoplasmic reticulum. This second route may supplement this pathway. All membrane-localized enzymes are coloured dark green in the image. First, dihydroxyacetone phosphate (or glycerone phosphate) from glycolysis is used by the cytosolic enzyme glycerol-3-phosphate dehydrogenase [NAD(+)] to synthesize sn-glycerol 3-phosphate. Second, the mitochondrial outer membrane enzyme glycerol-3-phosphate acyltransferase esterifies an acyl-group to the sn-1 position of sn-glycerol 3-phosphate to form 1-acyl-sn-glycerol 3-phosphate (lysophosphatidic acid or LPA). Third, the enzyme 1-acyl-sn-glycerol-3-phosphate acyltransferase converts LPA into phosphatidic acid (PA or 1,2-diacyl-sn-glycerol 3-phosphate) by esterifying an acyl-group to the sn-2 position of the glycerol backbone. PA is then transferred to the inner mitochondrial membrane to continue cardiolipin synthesis. Fourth, magnesium-dependent phosphatidate cytidylyltransferase catalyzes the conversion of PA into CDP-diacylglycerol. Fifth, CDP-diacylglycerol--glycerol-3-phosphate 3-phosphatidyltransferase synthesizes phosphatidylglycerophosphate (PGP). Sixth, phosphatidylglycerophosphatase and protein-tyrosine phosphatase dephosphorylates PGP to form phosphatidylglycerol (PG). Last, cardiolipin synthase catalyzes the synthesis of cardiolipin by transferring a phosphatidyl group from a second CDP-diacylglycerol to PG. It requires a divalent metal cation cofactor.

## References
PMID 3027100, PMID 3755721, PMID 3015943, PMID 1721057, PMID 16682971, PMID 16141072